Reactions with no subsystem in an organism or community that the file does not name (part 1 of 2)
Subsystem of Prevotella_12 (cgj-tang/MAMBO_MCMC_run), a genome-scale metabolic model of an organism or community that the file does not name. It holds 263 reactions and 198 genes.

- H2O + H+ + met-L-ala-L <-> L-Alanine + L-Methionine in the cytosol_0. aminopeptidase, encoded by ((kb|g.2466.peg.390) or (kb|g.2466.peg.2312)) or ((kb|g.2466.peg.2041) or (kb|g.2466.peg.2421)).
- H2O + ala-L-Thr-L <-> L-Alanine + L-Threonine in the cytosol_0. aminopeptidase, encoded by ((kb|g.2466.peg.2041) or (kb|g.2466.peg.2421)) or ((kb|g.2466.peg.390) or (kb|g.2466.peg.2312)).
- H2O + ala-L-glu-L <-> L-Glutamate + L-Alanine in the cytosol_0. aminopeptidase, encoded by ((kb|g.2466.peg.2041) or (kb|g.2466.peg.2421)) or ((kb|g.2466.peg.390) or (kb|g.2466.peg.2312)).
- H2O + gly-glu-L <-> L-Glutamate + Glycine in the cytosol_0. aminopeptidase, encoded by ((kb|g.2466.peg.2041) or (kb|g.2466.peg.2421)) or ((kb|g.2466.peg.390) or (kb|g.2466.peg.2312)).
- 2-Oxoglutarate + 4-Hydroxy-L-glutamate <-> L-Glutamate + 4-Hydroxy-2-oxoglutarate in the cytosol_0. 4-Hydroxy-L-glutamate:2-oxoglutarate aminotransferase (EC 2.6.1.23), encoded by (kb|g.2466.peg.383) or (kb|g.2466.peg.1411) or (kb|g.2466.peg.142).
- ATP + L-Glutamate + 10-Formyltetrahydrofolate -> ADP + Phosphate + H+ + 10-Formyl-THF-L-glutamate in the cytosol_0. 10-Formyltetrahydrofolate:L-glutamate ligase (ADP-forming) (EC 6.3.2.12, 6.3.2.17), encoded by (kb|g.2466.peg.1901) and (kb|g.2466.peg.1901).
- 2 ADP + PPi + 2 L-Glutamate + Hydrogenobyrinate diamide -> H2O + 2 ATP + 2 L-Glutamine + Hydrogenobyrinate in the cytosol_0. Hydrogenobyrinate  <=> Hydrogenobyrinate a,c diamide, encoded by unknown gene.
- H2O + Gly-Gln <-> Glycine + L-Glutamine in the cytosol_0. aminopeptidase (EC 3.4.13.18), encoded by ((kb|g.2466.peg.2041) or (kb|g.2466.peg.2421)) or ((kb|g.2466.peg.390) or (kb|g.2466.peg.2312)).
- H2O + gly-asp-L <-> Glycine + L-Aspartate in the cytosol_0. aminopeptidase (EC 3.4.13.18), encoded by ((kb|g.2466.peg.2041) or (kb|g.2466.peg.2421)) or ((kb|g.2466.peg.390) or (kb|g.2466.peg.2312)).
- H2O + Gly-Cys <-> Glycine + L-Cysteine in the cytosol_0. Gly-Cys aminopeptidase (EC 3.4.11.2), encoded by ((kb|g.2466.peg.2041) or (kb|g.2466.peg.2421)) or ((kb|g.2466.peg.390) or (kb|g.2466.peg.2312)).
- H2O + gly-asn-L <-> Glycine + L-Asparagine in the cytosol_0. aminopeptidase, encoded by ((kb|g.2466.peg.2041) or (kb|g.2466.peg.2421)) or ((kb|g.2466.peg.390) or (kb|g.2466.peg.2312)).
- H2O + Gly-Leu <-> Glycine + L-Leucine in the cytosol_0. Gly-Leu aminopeptidase (EC 3.4.11.2), encoded by ((kb|g.2466.peg.2041) or (kb|g.2466.peg.2421)) or ((kb|g.2466.peg.390) or (kb|g.2466.peg.2312)).
- H2O + L-alanylglycine <-> Glycine + L-Alanine in the cytosol_0. aminopeptidase (EC 3.4.13.18), encoded by ((kb|g.2466.peg.2041) or (kb|g.2466.peg.2421)) or ((kb|g.2466.peg.390) or (kb|g.2466.peg.2312)).
- H2O + Gly-Phe <-> Glycine + L-Phenylalanine in the cytosol_0. Gly-Phe aminopeptidase (EC 3.4.11.2), encoded by ((kb|g.2466.peg.2041) or (kb|g.2466.peg.2421)) or ((kb|g.2466.peg.390) or (kb|g.2466.peg.2312)).
- H2O + Gly-Tyr <-> Glycine + L-Tyrosine in the cytosol_0. Gly-Try aminopeptidase (EC 3.4.11.2), encoded by ((kb|g.2466.peg.2041) or (kb|g.2466.peg.2421)) or ((kb|g.2466.peg.390) or (kb|g.2466.peg.2312)).
- H2O + Gly-Met <-> Glycine + L-Methionine in the cytosol_0. aminopeptidase (EC 3.4.13.18), encoded by ((kb|g.2466.peg.2041) or (kb|g.2466.peg.2421)) or ((kb|g.2466.peg.390) or (kb|g.2466.peg.2312)).
- 35.5403 H2O + 40.1102 ATP + 0.00309647 NAD + 0.00309647 NADP + 0.00309647 CoA + 0.00309647 FAD + 0.00309647 Pyridoxal phosphate + 0.00309647 S-Adenosyl-L-methionine + 0.219088 L-Glutamate + 0.00309647 Heme + 0.00309647 Mn2+ + 0.50987 Glycine + 0.00309647 Zn2+ + 0.427934 L-Alanine + 0.135407 GTP + 0.285438 L-Lysine + 0.200831 L-Aspartate + 0.00309647 GSH + 0.00309647 Sulfate + 0.246697 L-Arginine + 0.0841036 CTP + 0.219088 L-Glutamine + 0.179456 L-Serine + 0.00309647 TPP + 0.00309647 Cu2+ + 0.127801 L-Methionine + 0.0908319 UTP + 0.00309647 Ca2+ + 0.0472019 L-Tryptophan + 0.154519 L-Phenylalanine + 0.120677 L-Tyrosine + 0.0761465 L-Cysteine + 0.00309647 Tetrahydrofolate + 0.00309647 Cl- + 0.375389 L-Leucine + 0.0160071 dATP + 0.00309647 Putrescine + 0.0792636 L-Histidine + 0.184355 L-Proline + 0.200831 L-Asparagine + 0.00309647 Co2+ + 0.352233 L-Valine + 0.211073 L-Threonine + 0.00309647 Calomide + 0.00309647 10-Formyltetrahydrofolate + 0.00309647 K+ + 0.00309647 Riboflavin + 0.0160342 dGTP + 0.00309647 Mg + 0.00309647 Spermidine + 0.241799 L-Isoleucine + 0.00309647 5-Methyltetrahydrofolate + 0.0160342 dCTP + 0.0160071 TTP + 0.00309647 Siroheme + 0.0250106 Bactoprenyl diphosphate + 0.00309647 Fe2+ + 0.00309647 fe3 + 0.00309647 ACP + 0.00309647 2-Demethylmenaquinone 8 + 0.0250106 core oligosaccharide lipid A + 0.00309647 Menaquinone 8 + 0.010648 phosphatidylethanolamine dioctadecanoyl + 0.010648 Phosphatidylglycerol dioctadecanoyl + 0.00309647 Ubiquinone-8 + 0.0250106 Peptidoglycan polymer (n subunits) + 0.010648 Diisoheptadecanoylphosphatidylethanolamine + 0.010648 Dianteisoheptadecanoylphosphatidylethanolamine + 0.010648 Diisoheptadecanoylphosphatidylglycerol + 0.010648 Dianteisoheptadecanoylphosphatidylglycerol + 0.010648 Stearoylcardiolipin (B. subtilis) + 0.010648 Isoheptadecanoylcardiolipin (B. subtilis) + 0.010648 Anteisoheptadecanoylcardiolipin (B. subtilis) + Protein biosynthesis + DNA replication + RNA transcription -> 40 ADP + 39.9969 Phosphate + 0.484601 PPi + 40 H+ + 0.00309647 Dimethylbenzimidazole + 0.00309647 Cobinamide + Biomass + 0.00309647 apo-ACP + 0.0250106 Peptidoglycan polymer (n-1 subunits) in the cytosol_0. GramNegativeBiomass auto biomass, no gene assigned.
- Undecaprenyl-diphospho-N-acetylmuramoyl--N-acetylglucosamine-L-ala-D-glu-meso-2-6-diaminopimeloyl-D-ala-D-ala + Peptidoglycan polymer (n-1 subunits) <-> Bactoprenyl diphosphate + Peptidoglycan polymer (n subunits) in the cytosol_0. Peptidoglycan subunit synthesis, encoded by kb|g.2466.peg.990.
- H2O + ala-L-asp-L <-> L-Alanine + L-Aspartate in the cytosol_0. aminopeptidase (EC 3.4.13.18), encoded by ((kb|g.2466.peg.2041) or (kb|g.2466.peg.2421)) or ((kb|g.2466.peg.390) or (kb|g.2466.peg.2312)).
- H2O + Ala-His <-> L-Alanine + L-Histidine in the cytosol_0. aminopeptidase (EC 3.4.13.18), encoded by ((kb|g.2466.peg.2041) or (kb|g.2466.peg.2421)) or ((kb|g.2466.peg.390) or (kb|g.2466.peg.2312)).
- H2O + Ala-Gln <-> L-Alanine + L-Glutamine in the cytosol_0. aminopeptidase (EC 3.4.13.18), encoded by ((kb|g.2466.peg.2041) or (kb|g.2466.peg.2421)) or ((kb|g.2466.peg.390) or (kb|g.2466.peg.2312)).
- H2O + LACT <-> D-Glucose + Galactose in the cytosol_0. Lactose galactohydrolase (EC 3.2.1.108, 3.2.1.23), encoded by (kb|g.2466.peg.233) or (kb|g.2466.peg.2126) or (kb|g.2466.peg.2457) or (kb|g.2466.peg.670) or (kb|g.2466.peg.2474) or (kb|g.2466.peg.1434) or (kb|g.2466.peg.2342) or (kb|g.2466.peg.2485) or (kb|g.2466.peg.2216) or (kb|g.2466.peg.2596) or (kb|g.2466.peg.317) or (kb|g.2466.peg.1109).
- Maltose + Maltohexaose <-> D-Glucose + Maltoheptaose in the cytosol_0. Amylomaltase (maltohexaose) (EC 2.4.1.25), encoded by kb|g.2466.peg.2672.
- H2O + alpha-Methyl-D-glucoside <-> D-Glucose + Methanol in the cytosol_0. beta-glucosidase (methyl-alpha-D-glucoside) (EC 3.2.1.21), encoded by (kb|g.2466.peg.989) or (kb|g.2466.peg.1557) or (kb|g.2466.peg.2414) or (kb|g.2466.peg.1500) or (kb|g.2466.peg.1765) or (kb|g.2466.peg.2492).
- D-Glucose <-> D-Fructose in the cytosol_0. xylose isomerase (EC 5.3.1.5), encoded by kb|g.2466.peg.1379.
- ATP + D-Fructose <-> ADP + D-fructose-6-phosphate in the cytosol_0. ATP:D-fructose 6-phosphotransferase (EC 2.7.1.1, 2.7.1.4), encoded by (kb|g.2466.peg.2370) or (kb|g.2466.peg.444).
- PPi + D-fructose-6-phosphate <-> Phosphate + H+ + D-fructose-1,6-bisphosphate in the cytosol_0. Pyrophosphate:D-fructose-6-phosphate 1-phosphotransferase (EC 2.7.1.90), encoded by kb|g.2466.peg.2106.
- D-glucose-6-phosphate <-> D-fructose-6-phosphate in the cytosol_0. D-Glucose-6-phosphate ketol-isomerase (EC 5.3.1.9), encoded by kb|g.2466.peg.1482.
- D-mannose-6-phosphate <-> D-fructose-6-phosphate in the cytosol_0. D-Mannose-6-phosphate ketol-isomerase (EC 5.3.1.8), encoded by kb|g.2466.peg.1795.
- H2O + beta-Methylglucoside <-> D-Glucose + Methanol in the cytosol_0. beta-glucosidase (EC 3.2.1.21), encoded by (kb|g.2466.peg.989) or (kb|g.2466.peg.1557) or (kb|g.2466.peg.2414) or (kb|g.2466.peg.1500) or (kb|g.2466.peg.1765) or (kb|g.2466.peg.2492).
- ATP + H2CO3 + AIR -> ADP + Phosphate + H+ + 5'-Phosphoribosyl-4-carboxy-5-aminoimidazole in the cytosol_0. NCAIR synthetase and NCAIR mutase, encoded by (kb|g.2466.peg.188) and unknown gene.
- L-Serine + CDP-1,2-dianteisopentadecanoylglycerol -> CMP + H+ + Dianteisopentadecanoylphosphatidylserine in the cytosol_0. anteisopentadecanoyl-CDPdiacylglycerol-serine O-phosphatidyltransferase (EC 2.7.8.8), encoded by kb|g.2466.peg.358.
- 2 H+ + Dianteisopentadecanoylphosphatidylserine <-> CO2 + Dianteisopentadecanoylphosphatidylethanolamine in the cytosol_0. anteisopentadecanoyl-phosphatidylserine decarboxylase (EC 4.1.1.65), encoded by kb|g.2466.peg.244.
- H+ + hexadecanoyl-acp + Malonyl-acyl-carrierprotein- -> CO2 + ACP + 3-Oxooctodecanoyl-ACP in the cytosol_0. 3-Oxooctodecanoyl-ACP:malonyl-[acyl-carrier-protein] C-acyltransferase (decarboxylating) (EC 2.3.1.0), encoded by unknown gene and ((kb|g.2466.peg.237) or (kb|g.2466.peg.1123) or (kb|g.2466.peg.1213)).
- Isobutyryl-CoA + ACP <-> CoA + isobutyryl-ACP in the cytosol_0. 2-methylpropionyl-CoA:[acyl-carrier-protein] transferase (EC 2.3.1.0), encoded by kb|g.2466.peg.1808.
- H+ + Malonyl-acyl-carrierprotein- + isobutyryl-ACP -> CO2 + ACP + 4-methyl-3-oxo-pentanoyl-ACP in the cytosol_0. 2-methylpropionyl-ACP:malonyl-[acyl-carrier-protein] C-acyltransferase (decarboxylating) (EC 2.3.1.0), encoded by unknown gene and ((kb|g.2466.peg.237) or (kb|g.2466.peg.1123) or (kb|g.2466.peg.1213)).
- CoA + 13-methyl-tetra-decanoyl-ACP <-> fa3coa + ACP in the cytosol_0. 13-methyl-tetra-decanoyl-ACP:[acyl-carrier-protein] transferase (EC 2.3.1.0), encoded by kb|g.2466.peg.1808.
- CoA + 14-methyl-hexa-decanoyl-ACP <-> fa12coa + ACP in the cytosol_0. 14-methyl-hexa-decanoyl-ACP:[acyl-carrier-protein] transferase (EC 2.3.1.0), encoded by kb|g.2466.peg.1808.
- fa12coa + 1-anteisoheptadecanoyl-sn-glycerol 3-phosphate -> CoA + 1,2-dianteisoheptadecanoyl-sn-glycerol 3-phosphate in the cytosol_0. anteisoheptadecanoyl-1-acylglycerol-3-phosphate O-acyltransferase (EC 2.3.1.51), encoded by unknown gene.
- CTP + 1,2-dianteisoheptadecanoyl-sn-glycerol 3-phosphate -> PPi + CDP-1,2-dianteisoheptadecanoylglycerol in the cytosol_0. anteisoheptadecanoyl-phosphatidate cytidylyltransferase (EC 2.7.7.41), encoded by unknown gene.
- L-Serine + CDP-1,2-dianteisoheptadecanoylglycerol -> CMP + H+ + Dianteisoheptadecanoylphosphatidylserine in the cytosol_0. anteisoheptadecanoyl-CDPdiacylglycerol-serine O-phosphatidyltransferase (EC 2.7.8.8), encoded by kb|g.2466.peg.358.
- 2 H+ + Dianteisoheptadecanoylphosphatidylserine <-> CO2 + Dianteisoheptadecanoylphosphatidylethanolamine in the cytosol_0. anteisoheptadecanoyl-phosphatidylserine decarboxylase (EC 4.1.1.65), encoded by kb|g.2466.peg.244.
- Glycerol-3-phosphate + CDP-1,2-dianteisoheptadecanoylglycerol <-> CMP + Dianteisoheptadecanoylphosphatidylglycerophosphate in the cytosol_0. anteisoheptadecanoyl-CDPdiacylglycerol:sn-glycerol-3-phosphate 3-phosphatidyltransferase (EC 2.7.8.5), encoded by kb|g.2466.peg.1957.
- H2O + Dianteisoheptadecanoylphosphatidylglycerophosphate -> Phosphate + H+ + Dianteisoheptadecanoylphosphatidylglycerol in the cytosol_0. anteisoheptadecanoyl-Phosphatidylglycerophosphate phosphohydrolase (EC 3.1.3.27), encoded by kb|g.2466.peg.1147.
- 2 Dianteisoheptadecanoylphosphatidylglycerol <-> Glycerol + Anteisoheptadecanoylcardiolipin (B. subtilis) in the cytosol_0. anteisoheptadecanoyl-cardiolipin synthase, encoded by (kb|g.2466.peg.984) or (kb|g.2466.peg.1567).
- 2 Diisopentadecanoylphosphatidylglycerol <-> Glycerol + Isopentadecanoylcardiolipin (B. subtilis) in the cytosol_0. isopentadecanoyl-cardiolipin synthase, encoded by (kb|g.2466.peg.984) or (kb|g.2466.peg.1567).
- 2 Phosphatidylglycerol dihexadecanoyl <-> Glycerol + Palmitoylcardiolipin (B. subtilis) in the cytosol_0. palmitoyl-cardiolipin synthase, encoded by (kb|g.2466.peg.984) or (kb|g.2466.peg.1567).
- 2 Diisoheptadecanoylphosphatidylglycerol <-> Glycerol + Isoheptadecanoylcardiolipin (B. subtilis) in the cytosol_0. isoheptadecanoyl-cardiolipin synthase, encoded by (kb|g.2466.peg.984) or (kb|g.2466.peg.1567).
- 2 Dianteisopentadecanoylphosphatidylglycerol <-> Glycerol + Anteisopentadecanoylcardiolipin (B. subtilis) in the cytosol_0. anteisopentadecanoyl-cardiolipin synthase, encoded by (kb|g.2466.peg.984) or (kb|g.2466.peg.1567).
- 2 Phosphatidylglycerol ditetradecanoyl <-> Glycerol + Myristoylcardiolipin (B. subtilis) in the cytosol_0. myristoyl-cardiolipin synthase, encoded by (kb|g.2466.peg.984) or (kb|g.2466.peg.1567).
- 2 Diisohexadecanoylphosphatidylglycerol <-> Glycerol + Isohexadecanoylcardiolipin (B. subtilis) in the cytosol_0. isohexadecanoyl-cardiolipin synthase, encoded by (kb|g.2466.peg.984) or (kb|g.2466.peg.1567).
- 2 Diisotetradecanoylphosphatidylglycerol <-> Glycerol + Isotetradecanoylcardiolipin (B. subtilis) in the cytosol_0. isotetradecanoyl-cardiolipin synthase, encoded by (kb|g.2466.peg.984) or (kb|g.2466.peg.1567).
- 2 Phosphatidylglycerol dioctadecanoyl <-> Glycerol + Stearoylcardiolipin (B. subtilis) in the cytosol_0. stearoyl-cardiolipin synthase, encoded by (kb|g.2466.peg.984) or (kb|g.2466.peg.1567).
- Glycerol-3-phosphate + Glycerol -> H2O + Glycerophosphoglycerol in the cytosol_0. Glycerophosphodiester phosphodiesterase (Glycerophosphoglycerol) (EC 3.1.4.46), encoded by unknown gene.
- H+ + ocdca + Glycerophosphoglycerol -> H2O + 2-Acyl-sn-glycero-3-phosphoglycerol octadecanoyl in the cytosol_0. Lysophospholipase L2 (2-acylglycerophosphoglycerol, n-C18:0) (EC 3.1.1.5), encoded by unknown gene.
- H+ + ocdca + 2-Acyl-sn-glycero-3-phosphoglycerol octadecanoyl -> H2O + Phosphatidylglycerol dioctadecanoyl in the cytosol_0. Phospholipase A1 (phosphatidylglycerol, n-C18:0) (periplasm) (EC 3.1.1.32), encoded by unknown gene.
- Glycerol-3-phosphate + fa12coa -> CoA + 1-anteisoheptadecanoyl-sn-glycerol 3-phosphate in the cytosol_0. anteisoheptadecanoyl-glycerol-3-phosphate O-acyltransferase (EC 2.3.1.15), encoded by unknown gene.
- CoA + Octodecanoyl-ACP <-> strcoa + ACP in the cytosol_0. stearyl-ACP:[acyl-carrier-protein] transferase (EC 2.3.1.3), encoded by kb|g.2466.peg.1808.
- strcoa + 1-octadecanoyl-sn-glycerol 3-phosphate -> CoA + 1,2-dioctadecanoyl-sn-glycerol 3-phosphate in the cytosol_0. stearoyl-1-acylglycerol-3-phosphate O-acyltransferase (EC 2.3.1.51), encoded by unknown gene.
- CTP + 1,2-dioctadecanoyl-sn-glycerol 3-phosphate -> PPi + CDP-1,2-dioctadecanoylglycerol in the cytosol_0. CDP-diacylglycerol synthetase (n-C18:0) (EC 2.7.7.41), encoded by unknown gene.
- L-Serine + CDP-1,2-dioctadecanoylglycerol -> CMP + H+ + phosphatidylserine dioctadecanoyl in the cytosol_0. Phosphatidylserine syntase (n-C18:0) (EC 2.7.8.8), encoded by kb|g.2466.peg.358.
- 2 H+ + phosphatidylserine dioctadecanoyl <-> CO2 + phosphatidylethanolamine dioctadecanoyl in the cytosol_0. Phosphatidylserine decarboxylase (n-C18:0) (EC 4.1.1.65), encoded by kb|g.2466.peg.244.
- Glycerol-3-phosphate + CDP-1,2-dioctadecanoylglycerol <-> CMP + Phosphatidylglycerophosphate dioctadecanoyl in the cytosol_0. Phosphatidylglycerol synthase (n-C18:0) (EC 2.7.8.5), encoded by kb|g.2466.peg.1957.
- H2O + Phosphatidylglycerophosphate dioctadecanoyl -> Phosphate + H+ + Phosphatidylglycerol dioctadecanoyl in the cytosol_0. phosphatidylglycerol phosphate phosphatase (n-C18:0) (EC 3.1.3.27), encoded by kb|g.2466.peg.1147.
- Isovaleryl-CoA + ACP <-> CoA + isovaleryl-ACP in the cytosol_0. 3-methylbutanoyl-CoA:[acyl-carrier-protein] transferase (EC 2.3.1.0), encoded by kb|g.2466.peg.1808.
- H+ + Malonyl-acyl-carrierprotein- + isovaleryl-ACP -> CO2 + ACP + 5-methyl-3-oxo-hexanoyl-ACP in the cytosol_0. 3-methylbutanoyl-ACP:malonyl-[acyl-carrier-protein] C-acyltransferase (decarboxylating) (EC 2.3.1.0), encoded by unknown gene and ((kb|g.2466.peg.237) or (kb|g.2466.peg.1123) or (kb|g.2466.peg.1213)).
- CoA + 14-methyl-pentadecanoyl-ACP <-> fa6coa + ACP in the cytosol_0. 14-methyl-pentadecanoyl-ACP:[acyl-carrier-protein] transferase (EC 2.3.1.0), encoded by kb|g.2466.peg.1808.
- CoA + 12-methyl-tridecanoyl-ACP <-> fa1coa + ACP in the cytosol_0. 12-methyl-tridecanoyl-ACP:[acyl-carrier-protein] transferase (EC 2.3.1.0), encoded by kb|g.2466.peg.1808.
- CoA + 12-methyl-tetra-decanoyl-ACP <-> fa4coa + ACP in the cytosol_0. 12-methyl-tetra-decanoyl-ACP:[acyl-carrier-protein] transferase (EC 2.3.1.0), encoded by kb|g.2466.peg.1808.
- 2-Methylbutyryl-CoA + ACP <-> CoA + 2-methylbutyryl-ACP in the cytosol_0. 2-methylbutanoyl-CoA:[acyl-carrier-protein] transferase (EC 2.3.1.0), encoded by kb|g.2466.peg.1808.
- H+ + Malonyl-acyl-carrierprotein- + 2-methylbutyryl-ACP -> CO2 + ACP + 4-methyl-3-oxo-hexanoyl-ACP in the cytosol_0. 4-methyl-3-oxo-hexanoyl-ACP:malonyl-[acyl-carrier-protein] C-acyltransferase (decarboxylating) (EC 2.3.1.0), encoded by unknown gene and ((kb|g.2466.peg.237) or (kb|g.2466.peg.1123) or (kb|g.2466.peg.1213)).
- CoA + Myristoyl-ACP <-> Myristoyl-CoA + ACP in the cytosol_0. tetradecanoyl-ACP:[acyl-carrier-protein] transferase, encoded by kb|g.2466.peg.1808.
- CoA + 15-methyl-hexa-decanoyl-ACP <-> fa11coa + ACP in the cytosol_0. 15-methyl-hexa-decanoyl-ACP:[acyl-carrier-protein] transferase (EC 2.3.1.0), encoded by kb|g.2466.peg.1808.
- Glycerol-3-phosphate + fa11coa -> CoA + 1-isoheptadecanoyl-sn-glycerol 3-phosphate in the cytosol_0. isoheptadecanoyl-glycerol-3-phosphate O-acyltransferase (EC 2.3.1.15), encoded by unknown gene.
- fa11coa + 1-isoheptadecanoyl-sn-glycerol 3-phosphate -> CoA + 1,2-diisoheptadecanoyl-sn-glycerol 3-phosphate in the cytosol_0. isoheptadecanoyl-1-acylglycerol-3-phosphate O-acyltransferase (EC 2.3.1.51), encoded by unknown gene.
- CTP + 1,2-diisoheptadecanoyl-sn-glycerol 3-phosphate -> PPi + CDP-1,2-diisoheptadecanoylglycerol in the cytosol_0. isoheptadecanoyl-phosphatidate cytidylyltransferase (EC 2.7.7.41), encoded by unknown gene.
- Glycerol-3-phosphate + CDP-1,2-diisoheptadecanoylglycerol <-> CMP + Diisoheptadecanoylphosphatidylglycerophosphate in the cytosol_0. isoheptadecanoyl-CDPdiacylglycerol:sn-glycerol-3-phosphate 3-phosphatidyltransferase (EC 2.7.8.5), encoded by kb|g.2466.peg.1957.
- H2O + Diisoheptadecanoylphosphatidylglycerophosphate -> Phosphate + H+ + Diisoheptadecanoylphosphatidylglycerol in the cytosol_0. isoheptadecanoyl-Phosphatidylglycerophosphate phosphohydrolase (EC 3.1.3.27), encoded by kb|g.2466.peg.1147.
- L-Serine + CDP-1,2-diisoheptadecanoylglycerol -> CMP + H+ + Diisoheptadecanoylphosphatidylserine in the cytosol_0. isoheptadecanoyl-CDPdiacylglycerol-serine O-phosphatidyltransferase (EC 2.7.8.8), encoded by kb|g.2466.peg.358.
- 2 H+ + Diisoheptadecanoylphosphatidylserine <-> CO2 + Diisoheptadecanoylphosphatidylethanolamine in the cytosol_0. isoheptadecanoyl-phosphatidylserine decarboxylase (EC 4.1.1.65), encoded by kb|g.2466.peg.244.
- NADPH + H+ + 4-methyl-3-oxo-hexanoyl-ACP <-> NADP + 4-methyl-3-hydroxy-hexanoyl-ACP in the cytosol_0. 4-methyl-3-oxo-hexanoyl-ACP:NADP+ oxidoreductase (EC 1.1.1.0), encoded by (kb|g.2466.peg.1541) or (kb|g.2466.peg.1812) or (kb|g.2466.peg.1410).
- 4-methyl-3-hydroxy-hexanoyl-ACP <-> H2O + 4-methyl-trans-hex-2-enoyl-ACP in the cytosol_0. 4-methyl-3-hydroxy-hexanoyl-ACP hydro-lyase (EC 4.2.1.0), encoded by kb|g.2466.peg.291.
- NADH + H+ + 4-methyl-trans-hex-2-enoyl-ACP -> NAD + 4-methyl-hexanoyl-ACP in the cytosol_0. 4-methyl-trans-hex-2-enoyl-ACP:NAD+ oxidoreductase (A-specific) (EC 1.3.1.0), encoded by kb|g.2466.peg.508.
- H+ + Malonyl-acyl-carrierprotein- + 4-methyl-hexanoyl-ACP -> CO2 + ACP + 6-methyl-3-oxo-octanoyl-ACP in the cytosol_0. 4-methyl-hexanoyl-ACP:malonyl-[acyl-carrier-protein] C-acyltransferase (decarboxylating) (EC 2.3.1.0), encoded by unknown gene and ((kb|g.2466.peg.237) or (kb|g.2466.peg.1123) or (kb|g.2466.peg.1213)).
- NADPH + H+ + 6-methyl-3-oxo-octanoyl-ACP <-> NADP + 6-methyl-3-hydroxy-octanoyl-ACP in the cytosol_0. 6-methyl-3-oxo-octanoyl-ACP:NADP+ oxidoreductase (EC 1.1.1.0), encoded by (kb|g.2466.peg.1541) or (kb|g.2466.peg.1812) or (kb|g.2466.peg.1410).
- 6-methyl-3-hydroxy-octanoyl-ACP <-> H2O + 6-methyl-trans-oct-2-enoyl-ACP in the cytosol_0. 6-methyl-3-hydroxy-octanoyl-ACP hydro-lyase (EC 4.2.1.0), encoded by kb|g.2466.peg.291.
- NADH + H+ + 6-methyl-trans-oct-2-enoyl-ACP -> NAD + 6-methyl-octanoyl-ACP in the cytosol_0. 6-methyl-trans-oct-2-enoyl-ACP:NAD+ oxidoreductase (A-specific) (EC 1.3.1.0), encoded by kb|g.2466.peg.508.
- H+ + Malonyl-acyl-carrierprotein- + 6-methyl-octanoyl-ACP -> CO2 + ACP + 8-methyl-3-oxo-decanoyl-ACP in the cytosol_0. 6-methyl-octanoyl-ACP:malonyl-[acyl-carrier-protein] C-acyltransferase (decarboxylating) (EC 2.3.1.0), encoded by unknown gene and ((kb|g.2466.peg.237) or (kb|g.2466.peg.1123) or (kb|g.2466.peg.1213)).
- NADPH + H+ + 8-methyl-3-oxo-decanoyl-ACP <-> NADP + 8-methyl-3-hydroxy-decanoyl-ACP in the cytosol_0. 8-methyl-3-oxo-decanoyl-ACP:NADP+ oxidoreductase (EC 1.1.1.0), encoded by (kb|g.2466.peg.1541) or (kb|g.2466.peg.1812) or (kb|g.2466.peg.1410).
- 8-methyl-3-hydroxy-decanoyl-ACP <-> H2O + 8-methyl-trans-dec-2-enoyl-ACP in the cytosol_0. 8-methyl-3-hydroxy-decanoyl-ACP hydro-lyase (EC 4.2.1.0), encoded by kb|g.2466.peg.291.
- NADH + H+ + 8-methyl-trans-dec-2-enoyl-ACP -> NAD + 8-methyl-decanoyl-ACP in the cytosol_0. 8-methyl-trans-dec-2-enoyl-ACP:NAD+ oxidoreductase (A-specific) (EC 1.3.1.0), encoded by kb|g.2466.peg.508.
- H+ + Malonyl-acyl-carrierprotein- + 8-methyl-decanoyl-ACP -> CO2 + ACP + 10-methyl-3-oxo-dodecanoyl-ACP in the cytosol_0. 8-methyl-decanoyl-ACP:malonyl-[acyl-carrier-protein] C-acyltransferase (decarboxylating) (EC 2.3.1.0), encoded by unknown gene and ((kb|g.2466.peg.237) or (kb|g.2466.peg.1123) or (kb|g.2466.peg.1213)).
- NADPH + H+ + 10-methyl-3-oxo-dodecanoyl-ACP <-> NADP + 10-methyl-3-hydroxy-dodecanoyl-ACP in the cytosol_0. 10-methyl-3-oxo-dodecanoyl-ACP:NADP+ oxidoreductase (EC 1.1.1.0), encoded by (kb|g.2466.peg.1541) or (kb|g.2466.peg.1812) or (kb|g.2466.peg.1410).
- 10-methyl-3-hydroxy-dodecanoyl-ACP <-> H2O + 10-methyl-trans-dodec-2-enoyl-ACP in the cytosol_0. 10-methyl-3-hydroxy-dodecanoyl-ACP hydro-lyase (EC 4.2.1.0), encoded by kb|g.2466.peg.291.
- NADH + H+ + 10-methyl-trans-dodec-2-enoyl-ACP -> NAD + 10-methyl-dodecanoyl-ACP in the cytosol_0. 10-methyl-trans-dodec-2-enoyl-ACP:NAD+ oxidoreductase (A-specific) (EC 1.3.1.0), encoded by kb|g.2466.peg.508.
- H+ + Malonyl-acyl-carrierprotein- + 10-methyl-dodecanoyl-ACP -> CO2 + ACP + 12-methyl-3-oxo-tetra-decanoyl-ACP in the cytosol_0. 10-methyl-dodecanoyl-ACP:malonyl-[acyl-carrier-protein] C-acyltransferase (decarboxylating) (EC 2.3.1.0), encoded by unknown gene and ((kb|g.2466.peg.237) or (kb|g.2466.peg.1123) or (kb|g.2466.peg.1213)).
- NADPH + H+ + 12-methyl-3-oxo-tetra-decanoyl-ACP <-> NADP + 12-methyl-3-hydroxy-tetra-decanoyl-ACP in the cytosol_0. 12-methyl-3-oxo-tetra-decanoyl-ACP:NADP+ oxidoreductase (EC 1.1.1.0), encoded by (kb|g.2466.peg.1541) or (kb|g.2466.peg.1812) or (kb|g.2466.peg.1410).
- 12-methyl-3-hydroxy-tetra-decanoyl-ACP <-> H2O + 12-methyl-trans-tetra-dec-2-enoyl-ACP in the cytosol_0. 12-methyl-3-hydroxy-tetra-decanoyl-ACP hydro-lyase (EC 4.2.1.0), encoded by kb|g.2466.peg.291.
- NADH + H+ + 12-methyl-trans-tetra-dec-2-enoyl-ACP -> NAD + 12-methyl-tetra-decanoyl-ACP in the cytosol_0. 12-methyl-trans-tetra-dec-2-enoyl-ACP:NAD+ oxidoreductase (A-specific) (EC 1.3.1.0), encoded by kb|g.2466.peg.508.
- H+ + Malonyl-acyl-carrierprotein- + 12-methyl-tetra-decanoyl-ACP -> CO2 + ACP + 14-methyl-3-oxo-hexa-decanoyl-ACP in the cytosol_0. 12-methyl-tetra-decanoyl-ACP:malonyl-[acyl-carrier-protein] C-acyltransferase (decarboxylating) (EC 2.3.1.0), encoded by unknown gene and ((kb|g.2466.peg.237) or (kb|g.2466.peg.1123) or (kb|g.2466.peg.1213)).
- NADPH + H+ + 14-methyl-3-oxo-hexa-decanoyl-ACP <-> NADP + 14-methyl-3-hydroxy-hexa-decanoyl-ACP in the cytosol_0. 14-methyl-3-oxo-hexa-decanoyl-ACP:NADP+ oxidoreductase (EC 1.1.1.0), encoded by (kb|g.2466.peg.1541) or (kb|g.2466.peg.1812) or (kb|g.2466.peg.1410).
- 14-methyl-3-hydroxy-hexa-decanoyl-ACP <-> H2O + 14-methyl-trans-hexa-dec-2-enoyl-ACP in the cytosol_0. 14-methyl-3-hydroxy-hexa-decanoyl-ACP hydro-lyase (EC 4.2.1.0), encoded by kb|g.2466.peg.291.
- NADH + H+ + 14-methyl-trans-hexa-dec-2-enoyl-ACP -> NAD + 14-methyl-hexa-decanoyl-ACP in the cytosol_0. 14-methyl-trans-hexa-dec-2-enoyl-ACP:NAD+ oxidoreductase (A-specific) (EC 1.3.1.0), encoded by kb|g.2466.peg.508.
- NADPH + H+ + 5-methyl-3-oxo-hexanoyl-ACP <-> NADP + 5-methyl-3-hydroxy-hexanoyl-ACP in the cytosol_0. 5-methyl-3-oxo-hexanoyl-ACP:NADP+ oxidoreductase (EC 1.1.1.0), encoded by (kb|g.2466.peg.1541) or (kb|g.2466.peg.1812) or (kb|g.2466.peg.1410).
- 5-methyl-3-hydroxy-hexanoyl-ACP <-> H2O + 5-methyl-trans-hex-2-enoyl-ACP in the cytosol_0. 5-methyl-3-hydroxy-hexanoyl-ACP hydro-lyase (EC 4.2.1.0), encoded by kb|g.2466.peg.291.
- NADH + H+ + 5-methyl-trans-hex-2-enoyl-ACP -> NAD + 5-methyl-hexanoyl-ACP in the cytosol_0. 5-methyl-trans-hex-2-enoyl-ACP:NAD+ oxidoreductase (A-specific) (EC 1.3.1.0), encoded by kb|g.2466.peg.508.
- H+ + Malonyl-acyl-carrierprotein- + 5-methyl-hexanoyl-ACP -> CO2 + ACP + 7-methyl-3-oxo-octanoyl-ACP in the cytosol_0. 5-methyl-hexanoyl-ACP:malonyl-[acyl-carrier-protein] C-acyltransferase (decarboxylating) (EC 2.3.1.0), encoded by unknown gene and ((kb|g.2466.peg.237) or (kb|g.2466.peg.1123) or (kb|g.2466.peg.1213)).
- NADPH + H+ + 7-methyl-3-oxo-octanoyl-ACP <-> NADP + 7-methyl-3-hydroxy-octanoyl-ACP in the cytosol_0. 7-methyl-3-oxo-octanoyl-ACP:NADP+ oxidoreductase (EC 1.1.1.0), encoded by (kb|g.2466.peg.1541) or (kb|g.2466.peg.1812) or (kb|g.2466.peg.1410).
- 7-methyl-3-hydroxy-octanoyl-ACP <-> H2O + 7-methyl-trans-oct-2-enoyl-ACP in the cytosol_0. 7-methyl-3-hydroxy-octanoyl-ACP hydro-lyase (EC 4.2.1.0), encoded by kb|g.2466.peg.291.
- NADH + H+ + 7-methyl-trans-oct-2-enoyl-ACP -> NAD + 7-methyl-octanoyl-ACP in the cytosol_0. 7-methyl-trans-oct-2-enoyl-ACP:NAD+ oxidoreductase (A-specific) (EC 1.3.1.0), encoded by kb|g.2466.peg.508.
- H+ + Malonyl-acyl-carrierprotein- + 7-methyl-octanoyl-ACP -> CO2 + ACP + 9-methyl-3-oxo-decanoyl-ACP in the cytosol_0. 7-methyl-octanoyl-ACP:malonyl-[acyl-carrier-protein] C-acyltransferase (decarboxylating) (EC 2.3.1.0), encoded by unknown gene and ((kb|g.2466.peg.237) or (kb|g.2466.peg.1123) or (kb|g.2466.peg.1213)).
- NADPH + H+ + 9-methyl-3-oxo-decanoyl-ACP <-> NADP + 9-methyl-3-hydroxy-decanoyl-ACP in the cytosol_0. 9-methyl-3-oxo-decanoyl-ACP:NADP+ oxidoreductase (EC 1.1.1.0), encoded by (kb|g.2466.peg.1541) or (kb|g.2466.peg.1812) or (kb|g.2466.peg.1410).
- 9-methyl-3-hydroxy-decanoyl-ACP <-> H2O + 9-methyl-trans-dec-2-enoyl-ACP in the cytosol_0. 9-methyl-3-hydroxy-decanoyl-ACP hydro-lyase (EC 4.2.1.0), encoded by kb|g.2466.peg.291.
- NADH + H+ + 9-methyl-trans-dec-2-enoyl-ACP -> NAD + 9-methyl-decanoyl-ACP in the cytosol_0. 9-methyl-trans-dec-2-enoyl-ACP:NAD+ oxidoreductase (A-specific) (EC 1.3.1.0), encoded by kb|g.2466.peg.508.
- H+ + Malonyl-acyl-carrierprotein- + 9-methyl-decanoyl-ACP -> CO2 + ACP + 11-methyl-3-oxo-dodecanoyl-ACP in the cytosol_0. 9-methyl-decanoyl-ACP:malonyl-[acyl-carrier-protein] C-acyltransferase (decarboxylating) (EC 2.3.1.0), encoded by unknown gene and ((kb|g.2466.peg.237) or (kb|g.2466.peg.1123) or (kb|g.2466.peg.1213)).
- NADPH + H+ + 11-methyl-3-oxo-dodecanoyl-ACP <-> NADP + 11-methyl-3-hydroxy-dodecanoyl-ACP in the cytosol_0. 11-methyl-3-oxo-dodecanoyl-ACP:NADP+ oxidoreductase (EC 1.1.1.0), encoded by (kb|g.2466.peg.1541) or (kb|g.2466.peg.1812) or (kb|g.2466.peg.1410).
- 11-methyl-3-hydroxy-dodecanoyl-ACP <-> H2O + 11-methyl-trans-dodec-2-enoyl-ACP in the cytosol_0. 11-methyl-3-hydroxy-dodecanoyl-ACP hydro-lyase (EC 4.2.1.0), encoded by kb|g.2466.peg.291.
- NADH + H+ + 11-methyl-trans-dodec-2-enoyl-ACP -> NAD + 11-methyl-dodecanoyl-ACP in the cytosol_0. 11-methyl-trans-dodec-2-enoyl-ACP:NAD+ oxidoreductase (A-specific) (EC 1.3.1.0), encoded by kb|g.2466.peg.508.
- H+ + Malonyl-acyl-carrierprotein- + 11-methyl-dodecanoyl-ACP -> CO2 + ACP + 13-methyl-3-oxo-tetra-decanoyl-ACP in the cytosol_0. 11-methyl-dodecanoyl-ACP:malonyl-[acyl-carrier-protein] C-acyltransferase (decarboxylating) (EC 2.3.1.0), encoded by unknown gene and ((kb|g.2466.peg.237) or (kb|g.2466.peg.1123) or (kb|g.2466.peg.1213)).
- NADPH + H+ + 13-methyl-3-oxo-tetra-decanoyl-ACP <-> NADP + 13-methyl-3-hydroxy-tetra-decanoyl-ACP in the cytosol_0. 13-methyl-3-oxo-tetra-decanoyl-ACP:NADP+ oxidoreductase (EC 1.1.1.0), encoded by (kb|g.2466.peg.1541) or (kb|g.2466.peg.1812) or (kb|g.2466.peg.1410).
- 13-methyl-3-hydroxy-tetra-decanoyl-ACP <-> H2O + 13-methyl-trans-tetra-dec-2-enoyl-ACP in the cytosol_0. 13-methyl-3-hydroxy-tetra-decanoyl-ACP hydro-lyase (EC 4.2.1.0), encoded by kb|g.2466.peg.291.
- NADH + H+ + 13-methyl-trans-tetra-dec-2-enoyl-ACP -> NAD + 13-methyl-tetra-decanoyl-ACP in the cytosol_0. 13-methyl-trans-tetra-dec-2-enoyl-ACP:NAD+ oxidoreductase (A-specific) (EC 1.3.1.0), encoded by kb|g.2466.peg.508.
- H+ + Malonyl-acyl-carrierprotein- + 13-methyl-tetra-decanoyl-ACP -> CO2 + ACP + 15-methyl-3-oxo-hexa-decanoyl-ACP in the cytosol_0. 13-methyl-tetra-decanoyl-ACP:malonyl-[acyl-carrier-protein] C-acyltransferase (decarboxylating) (EC 2.3.1.0), encoded by unknown gene and ((kb|g.2466.peg.237) or (kb|g.2466.peg.1123) or (kb|g.2466.peg.1213)).
- NADPH + H+ + 15-methyl-3-oxo-hexa-decanoyl-ACP <-> NADP + 15-methyl-3-hydroxy-hexa-decanoyl-ACP in the cytosol_0. 15-methyl-3-oxo-hexa-decanoyl-ACP:NADP+ oxidoreductase (EC 1.1.1.0), encoded by (kb|g.2466.peg.1541) or (kb|g.2466.peg.1812) or (kb|g.2466.peg.1410).
- 15-methyl-3-hydroxy-hexa-decanoyl-ACP <-> H2O + 15-methyl-trans-hexa-dec-2-enoyl-ACP in the cytosol_0. 15-methyl-3-hydroxy-hexa-decanoyl-ACP hydro-lyase (EC 4.2.1.0), encoded by kb|g.2466.peg.291.
- NADH + H+ + 15-methyl-trans-hexa-dec-2-enoyl-ACP -> NAD + 15-methyl-hexa-decanoyl-ACP in the cytosol_0. 15-methyl-trans-hexa-dec-2-enoyl-ACP:NAD+ oxidoreductase (A-specific) (EC 1.3.1.0), encoded by kb|g.2466.peg.508.
- NADPH + H+ + 4-methyl-3-oxo-pentanoyl-ACP <-> NADP + 4-methyl-3-hydroxy-pentanoyl-ACP in the cytosol_0. 4-methyl-3-oxo-pentanoyl-ACP:NADP+ oxidoreductase (EC 1.1.1.0), encoded by (kb|g.2466.peg.1541) or (kb|g.2466.peg.1812) or (kb|g.2466.peg.1410).
- 4-methyl-3-hydroxy-pentanoyl-ACP <-> H2O + 4-methyl-trans-pent-2-enoyl-ACP in the cytosol_0. 4-methyl-3-hydroxy-pentanoyl-ACP hydro-lyase (EC 4.2.1.0), encoded by kb|g.2466.peg.291.
- NADH + H+ + 4-methyl-trans-pent-2-enoyl-ACP -> NAD + 4-methyl-pentanoyl-ACP in the cytosol_0. 4-methyl-trans-pent-2-enoyl-ACP:NAD+ oxidoreductase (A-specific) (EC 1.3.1.0), encoded by kb|g.2466.peg.508.
- H+ + Malonyl-acyl-carrierprotein- + 4-methyl-pentanoyl-ACP -> CO2 + ACP + 6-methyl-3-oxo-heptanoyl-ACP in the cytosol_0. 4-methyl-pentanoyl-ACP:malonyl-[acyl-carrier-protein] C-acyltransferase (decarboxylating) (EC 2.3.1.0), encoded by unknown gene and ((kb|g.2466.peg.237) or (kb|g.2466.peg.1123) or (kb|g.2466.peg.1213)).